E. coli iJR904 (bioasp/meneco-pp): Cofactor and Prosthetic Group Biosynthesis
Organism: an organism or community that the file does not name
191 reactions.
The model file names no subsystems; reactions are grouped by the subsystem or pathway that their identifiers have in BiGG, VMH, KEGG or MetaCyc, so a group may be only a fragment of its pathway.

reaction | equation | compartment | EC | gene rule | PMID
Acyl-carrier protein synthase | Apoprotein + CoA -> H+ + ACP + Adenosine 3',5'-bisphosphate | cytosol | 2.7.8.7 | - | -
4-amino-4-deoxychorismate synthase | Chorismate + gln-L -> glu-L + 4-amino-4-deoxychorismate | cytosol | 2.6.1.85 | - | -
4-aminobenzoate synthase | 4-amino-4-deoxychorismate -> Pyruvate + H+ + 4-Aminobenzoate | cytosol | 4.1.3.38 | - | -
1-deoxy-D-xylulose 5-phosphate synthase | Glyceraldehyde 3-phosphate + H+ + Pyruvate -> CO2 + 1-deoxy-D-xylulose 5-phosphate | cytosol | 2.2.1.7 | - | -
1-deoxy-D-xylulose reductoisomerase | 1-deoxy-D-xylulose 5-phosphate + H+ + NADPH -> NADP+ + 2-C-methyl-D-erythritol 4-phosphate | cytosol | 1.1.1.267 | - | -
Pyridoxine 5'-phosphate synthase | 1-deoxy-D-xylulose 5-phosphate + NAD+ + O-Phospho-4-hydroxy-L-threonine -> CO2 + H+ + 2 H2O + Phosphate + Pyridoxine 5'-phosphate + NADH | cytosol | - | - | -
Pyridoxine 5'-phosphate oxidase (anaerboic | NAD+ + Pyridoxine 5'-phosphate -> H+ + Pyridoxal 5'-phosphate + NADH | cytosol | - | - | -
D-alanine transaminase | ala-D + Pyridoxal 5'-phosphate -> Pyruvate + Pyridoxamine 5'-phosphate | cytosol | - | - | -
Hypothetical enyme | H2O + Pyridoxamine 5'-phosphate -> Pyridoxamine + Phosphate | cytosol | 3.1.3.74 | - | -
Pyridoxamine kinase | ATP C10H12N5O13P3 + Pyridoxamine -> Pyridoxamine 5'-phosphate + ADP C10H12N5O10P2 + H+ | cytosol | 2.7.1.35 | - | -
Alanine transaminase | ala-L + Pyridoxal 5'-phosphate -> Pyruvate + Pyridoxamine 5'-phosphate | cytosol | - | - | -
Pyridoxal 5-phosphate phosphatase | H2O + Pyridoxal 5'-phosphate -> Pyridoxal + Phosphate | cytosol | 3.1.3.74 | - | -
Pyridoxal kinase | ATP C10H12N5O13P3 + Pyridoxal -> ADP C10H12N5O10P2 + H+ + Pyridoxal 5'-phosphate | cytosol | 2.7.1.35 | - | -
Pyridoxine 5'-phosphate oxidase | O2 + Pyridoxine 5'-phosphate -> Hydrogen peroxide + Pyridoxal 5'-phosphate | cytosol | 1.4.3.5 | - | -
Pyridoxine 5-phosphate phosphatase | H2O + Pyridoxine 5'-phosphate -> Pyridoxine + Phosphate | cytosol | 3.1.3.74 | - | -
Thiazole phosphate synthesis | ATP C10H12N5O13P3 + Dehydroglycine + 1-deoxy-D-xylulose 5-phosphate + H+ + IscS with bound sulfur + NADPH -> CO2 + NADP+ + 2 H2O + Diphosphate + AMP C10H12N5O7P + 4-Methyl-5-(2-phosphoethyl)-thiazole + IscS sulfur acceptor protein | cytosol | - | - | -
Thiamine-phosphate diphosphorylase | 2-Methyl-4-amino-5-hydroxymethylpyrimidine diphosphate + 4-Methyl-5-(2-phosphoethyl)-thiazole + H+ -> Thiamin monophosphate + Diphosphate | cytosol | 2.5.1.3 | - | -
Thiamine-phosphate kinase | ATP C10H12N5O13P3 + Thiamin monophosphate -> ADP C10H12N5O10P2 + Thiamine diphosphate | cytosol | 2.7.4.16 | - | -
Thiamin pyrophosphatase | H2O + Thiamine diphosphate -> H+ + Thiamin monophosphate + Phosphate | cytosol | 3.6.1, 3.6.1.-, 3.6.1.15 | - | -
ISC Cysteine desulfuration | cys-L + IscS sulfur acceptor protein -> ala-L + IscS with bound sulfur | cytosol | - | - | -
8-amino-7-oxononanoate synthase | ala-L + Pimeloyl-[acyl-carrier protein] -> CO2 + ACP + 8-Amino-7-oxononanoate | cytosol | 2.3.1.47 | - | -
Adenosylmethionine-8-amino-7-oxononanoate transaminase | 8-Amino-7-oxononanoate + S-Adenosyl-L-methionine <-> 7,8-Diaminononanoate + S-Adenosyl-4-methylthio-2-oxobutanoate | cytosol | 2.6.1.62 | - | -
Dethiobiotin synthase | ATP C10H12N5O13P3 + CO2 + 7,8-Diaminononanoate -> ADP C10H12N5O10P2 + 3 H+ + Phosphate + Dethiobiotin | cytosol | 6.3.3.3 | - | -
Biotin synthase | [2Fe-2S] iron-sulfur cluster + S-Adenosyl-L-methionine + Dethiobiotin -> H+ + Biotin + dad-5 + [2Fe-1S] desulfurated iron-sulfur cluster + met-L | cytosol | - | - | -
ISC [2Fe-2S] regeneration | [2Fe-1S] desulfurated iron-sulfur cluster + IscS with bound sulfur + IscU scaffold protein -> 4 H+ + iscu-2fe2s + IscS sulfur acceptor protein | cytosol | - | - | -
ISC [2Fe-2S] Synthesis II | FADH2 + 2 Fe2+ + 2 IscS with bound sulfur + iscu-2fe2s -> 6 H+ + iscu-2fe2s2 + FAD + 2 IscS sulfur acceptor protein | cytosol | - | - | -
ISC [4Fe-4S] Reduction | FADH2 + 2 H+ + iscu-2fe2s2 -> iscu-4fe4s + FAD | cytosol | - | - | -
ISC [4Fe-4S] Transfer | 4 H+ + iscu-4fe4s -> IscU scaffold protein + [4Fe-4S] iron-sulfur cluster | cytosol | - | - | -
Iron-sulfur cluster damage (peroxide, spontaneous) | 2 [4Fe-4S] iron-sulfur cluster + 2 H+ + Hydrogen peroxide -> 2 Iron (Fe3+) + 2 [3Fe-4S] damaged iron-sulfur cluster + 2 H2O | cytosol | - | - | -
Iron-sulfur cluster repair | [3Fe-4S] damaged iron-sulfur cluster + Fe2+ -> [4Fe-4S] iron-sulfur cluster | cytosol | - | - | -
Iron-sulfur cluster damage (nitrous oxide, spontaneous) | 2 [4Fe-4S] iron-sulfur cluster + 2 H+ + 2 Nitric oxide -> 2 Iron (Fe3+) + 2 [3Fe-4S] damaged iron-sulfur cluster + H2O + Nitrous oxide | cytosol | - | - | -
Fe(III) reduction | FADH2 + 2 Iron (Fe3+) -> 2 H+ + 2 Fe2+ + FAD | cytosol | - | - | -
Ferrochelatase | Fe2+ + Protoporphyrin -> 2 H+ + Protoheme C34H30FeN4O4 | cytosol | 4.99.1.1 | - | -
Heme O synthase | Farnesyl diphosphate + H2O + Protoheme C34H30FeN4O4 -> Diphosphate + Heme O C49H56FeN4O5 | cytosol | 2.5.1.- | - | -
ISC [2Fe-2S] Synthesis | FADH2 + 2 Fe2+ + 2 IscS with bound sulfur + IscU scaffold protein -> 6 H+ + FAD + iscu-2fe2s + 2 IscS sulfur acceptor protein | cytosol | - | - | -
ISC [2Fe-2S] Transfer | 4 H+ + iscu-2fe2s -> IscU scaffold protein + [2Fe-2S] iron-sulfur cluster | cytosol | - | - | -
SUF [2Fe-2S] Synthesis II | ATP C10H12N5O13P3 + FADH2 + 2 Fe2+ + H2O + sufbcd-2fe2s + 2 SufSE with bound sulfur -> ADP C10H12N5O10P2 + 7 H+ + 2 SufSE sulfur acceptor complex + Phosphate + FAD + sufbcd-2fe2s2 | cytosol | - | - | -
Sirohydrochlorin ferrochelatase | Fe2+ + Sirohydrochlorin -> 3 H+ + Siroheme C42H36FeN4O16 | cytosol | 4.99.1.4 | - | -
SUF [2Fe-2S] regeneration | [2Fe-1S] desulfurated iron-sulfur cluster + ATP C10H12N5O13P3 + H2O + SufBCD scaffold complex + SufSE with bound sulfur -> ADP C10H12N5O10P2 + 5 H+ + SufSE sulfur acceptor complex + Phosphate + sufbcd-2fe2s | cytosol | - | - | -
SUF [2Fe-2S] Transfer | 4 H+ + sufbcd-2fe2s -> SufBCD scaffold complex + [2Fe-2S] iron-sulfur cluster | cytosol | - | - | -
MoaD sulfuration (nadh, assumed) | IscS with bound sulfur + MoaD Protein with bound AMP + NADH -> NAD+ + AMP C10H12N5O7P + MoaD Protein with thiocarboxylate + IscS sulfur acceptor protein | cytosol | - | - | -
Molybdopterin synthase | Cyclic pyranopterin monophosphate + Copper + 2 MoaD Protein with thiocarboxylate -> Molybdopterin + 5 H+ + 2 MoaD Protein with carboxylate | cytosol | - | - | -
Molybdopterin synthase sulfurylase | ATP C10H12N5O13P3 + H+ + MoaD Protein with carboxylate -> MoaD Protein with bound AMP + Diphosphate | cytosol | - | - | -
Molybdopterin adenylyltransferase | ATP C10H12N5O13P3 + H+ + Molybdopterin -> Diphosphate + Adenylated molybdopterin | cytosol | 2.7.7.75 | - | -
Tungsten bispterin cofactor synthase | Adenylated molybdopterin + Tungsten binding cofactor -> Tungsten bispterin cofactor + Copper + AMP C10H12N5O7P | cytosol | - | - | -
Tungsten bispterin guanine dinucleotide synthase (single GDP) | Tungsten bispterin cofactor + GTP C10H12N5O14P3 + H+ -> Diphosphate + Tungsten bispterin cofactor mono-guanine dinucleotide | cytosol | - | - | -
Tungsten bispterin guanine dinucleotide synthase | Tungsten bispterin cofactor mono-guanine dinucleotide + GTP C10H12N5O14P3 + H+ -> Tungsten bispterin cofactor guanine dinucleotide + Diphosphate | cytosol | - | - | -
Molybdenum cofactor synthase | 2 H+ + Molybdate + Adenylated molybdopterin -> Copper + H2O + AMP C10H12N5O7P + Molybdenum cofactor | cytosol | - | - | -
Molybdopterin guanine dinucleotide synthase | GTP C10H12N5O14P3 + H+ + Molybdenum cofactor -> Molybdopterin guanine dinucleotide + Diphosphate | cytosol | - | - | -
Tungsten pterin cofactor synthase | 2 H+ + Adenylated molybdopterin + Tungstate -> Copper + Tungsten binding cofactor + H2O + AMP C10H12N5O7P | cytosol | - | - | -
Gamma-glutamylcysteine synthetase | ATP C10H12N5O13P3 + cys-L + glu-L -> ADP C10H12N5O10P2 + H+ + Gamma-L-Glutamyl-L-cysteine + Phosphate | cytosol | 6.3.2.2 | - | -
Glutathione synthetase | ATP C10H12N5O13P3 + Gamma-L-Glutamyl-L-cysteine + Glycine -> Reduced glutathione + ADP C10H12N5O10P2 + H+ + Phosphate | cytosol | 6.3.2.3 | - | -
Formaldehyde glutathione ligase (spontaneous) | Formaldehyde + Reduced glutathione <-> Hydroxymethylglutathione | cytosol | 4.4.1.22 | - | -
Formaldehyde dehydrogenase | Hydroxymethylglutathione + NAD+ <-> H+ + S-Formylglutathione + NADH | cytosol | 1.1.1, 1.1.1.284 | - | -
S-Formylglutathione hydralase | S-Formylglutathione + H2O -> Reduced glutathione + H+ + Formate | cytosol | 3.1.2.12 | - | -
Glutathione oxidoreductase | Oxidized glutathione + H+ + NADPH <-> 2 Reduced glutathione + NADP+ | cytosol | 1.8.1.7 | - | -
O-Phospho-4-hydroxy-L-threonine:2-oxoglutarate aminotransferase | glu-L + 2-Oxo-3-hydroxy-4-phosphobutanoate <-> 2-Oxoglutarate + O-Phospho-4-hydroxy-L-threonine | cytosol | 2.6.1.52 | - | -
2-succinyl-5-enolpyruvyl-6-hydroxy-3-cyclohexene-1-carboxylate synthase | 2-Oxoglutarate + H+ + Isochorismate -> CO2 + 2-succinyl-5-enolpyruvyl-6-hydroxy-3-cyclohexene-1-carboxylate | cytosol | 2.2.1.9 | - | -
2-succinyl-6-hydroxy-2,4-cyclohexadiene 1-carboxylate synthase | 2-succinyl-5-enolpyruvyl-6-hydroxy-3-cyclohexene-1-carboxylate -> Pyruvate + 2-Succinyl-6-hydroxy-2,4-cyclohexadiene-1-carboxylate | cytosol | 4.2.99.20 | - | -
O-succinylbenzoate-CoA synthase | 2-Succinyl-6-hydroxy-2,4-cyclohexadiene-1-carboxylate -> O-Succinylbenzoate + H2O | cytosol | 4.2.1.113 | - | -
O-succinylbenzoate-CoA ligase | ATP C10H12N5O13P3 + CoA + O-Succinylbenzoate -> O-Succinylbenzoyl-CoA + Diphosphate + AMP C10H12N5O7P | cytosol | 6.2.1.26 | - | -
1,4-dihydroxy-2-napthoyl-CoA synthase | H+ + O-Succinylbenzoyl-CoA -> H2O + 1,4-dihydroxy-2-napthoyl-CoA | cytosol | - | - | -
1,4-dihydroxy-2-napthoyl-CoA thioesterase | 1,4-dihydroxy-2-napthoyl-CoA + H2O -> H+ + 1,4-Dihydroxy-2-naphthoate + CoA | cytosol | - | - | -
1,4-dihydroxy-2-naphthoate octaprenyltransferase | 1,4-Dihydroxy-2-naphthoate + H+ + All-trans-Octaprenyl diphosphate -> CO2 + 2-Demethylmenaquinol 8 + Diphosphate | cytosol | 2.5.1.74 | - | -
4-Hydroxy-L-threonine synthase | H2O + O-Phospho-4-hydroxy-L-threonine -> 4-Hydroxy-L-threonine + Phosphate | cytosol | 4.2.3, 4.2.3.1 | - | -
4-amino-2-methyl-5-phosphomethylpyrimidine synthetase | 5-amino-1-(5-phospho-D-ribosyl)imidazole + H2O + NAD+ -> 3 H+ + 4-Amino-2-methyl-5-phosphomethylpyrimidine + 2 Formate + NADH | cytosol | - | - | -
Phosphomethylpyrimidine kinase | 4-Amino-2-methyl-5-phosphomethylpyrimidine + ATP C10H12N5O13P3 -> ADP C10H12N5O10P2 + 2-Methyl-4-amino-5-hydroxymethylpyrimidine diphosphate | cytosol | 2.7.4.7 | - | -
2-Methyl-4-amino-5-hydroxymethylpyrimidine diphosphatase | 2-Methyl-4-amino-5-hydroxymethylpyrimidine diphosphate + H2O -> H+ + 4-Amino-2-methyl-5-phosphomethylpyrimidine + Phosphate | cytosol | - | - | -
L-aspartate oxidase | asp-L + Ubiquinone-8 -> H+ + Iminoaspartate + Ubiquinol-8 | cytosol | - | - | -
Quinolinate synthase | Dihydroxyacetone phosphate + Iminoaspartate -> 2 H2O + Quinolinate + Phosphate | cytosol | 2.5.1.72 | - | -
Nicotinate-nucleotide diphosphorylase (carboxylating) | 2 H+ + 5-Phospho-alpha-D-ribose 1-diphosphate + Quinolinate -> CO2 + Diphosphate + Nicotinate D-ribonucleotide | cytosol | 2.4.2.19 | - | -
L-aspartate oxidase | asp-L + Menaquinone 8 -> H+ + Menaquinol 8 + Iminoaspartate | cytosol | - | - | -
L-aspartate oxidase | asp-L + Fumarate -> Succinate + H+ + Iminoaspartate | cytosol | 1.5.99 | - | -
L-aspartate oxidase | asp-L + O2 -> Hydrogen peroxide + H+ + Iminoaspartate | cytosol | 1.4.3.16 | - | -
Bis-molybdopterin guanine dinucleotide synthase (single GDP) | Bis-molybdenum cofactor + GTP C10H12N5O14P3 + H+ -> Bis-molybdopterin mono-guanine dinucleotide + Diphosphate | cytosol | - | - | -
Biotin sulfoxide reductase | D-biotin d-sulfoxide + H+ + NADH -> H2O + Biotin + NAD+ | cytosol | - | - | -
Biotin sulfoxide reductase | D-biotin d-sulfoxide + H+ + NADPH -> NADP+ + H2O + Biotin | cytosol | 1.-.-.- | - | -
Cobinamide adenyltransferase | ATP C10H12N5O13P3 + Cobinamide + H+ <-> Adenosyl cobinamide + Inorganic triphosphate | cytosol | 2.5.1.17 | - | -
Adenosyl cobinamide kinase | Adenosyl cobinamide + ATP C10H12N5O13P3 -> ADP C10H12N5O10P2 + H+ + Adenosyl cobinamide phosphate | cytosol | 2.7.1.156 | - | -
Adenosyl cobinamide phosphate guanyltransferase | Adenosyl cobinamide phosphate + GTP C10H12N5O14P3 + H+ -> Adenosine-GDP-cobinamide + Diphosphate | cytosol | 2.7.7.62 | - | -
Cob(I)alamin adenosyltransferase | ATP C10H12N5O13P3 + Cob(I)alamin + H+ <-> Adenosylcobalamin + Inorganic triphosphate | cytosol | 2.5.1.17 | - | -
4-(cytidine 5'-diphospho)-2-C-methyl-D-erythritol kinase | 4-(cytidine 5'-diphospho)-2-C-methyl-D-erythritol + ATP C10H12N5O13P3 -> ADP C10H12N5O10P2 + H+ + 2-phospho-4-(cytidine 5'-diphospho)-2-C-methyl-D-erythritol | cytosol | 2.7.1.148 | - | -
2-C-methyl-D-erythritol 2,4-cyclodiphosphate synthase | 2-phospho-4-(cytidine 5'-diphospho)-2-C-methyl-D-erythritol -> CMP C9H12N3O8P + 2-C-methyl-D-erythritol 2,4-cyclodiphosphate | cytosol | 4.6.1.12 | - | -
2C-methyl-D-erythritol 2,4 cyclodiphosphate dehydratase | 2-C-methyl-D-erythritol 2,4-cyclodiphosphate + 2 Flavodoxin reduced + H+ -> 2 Flavodoxin semi oxidized + H2O + 1-hydroxy-2-methyl-2-(E)-butenyl 4-diphosphate | cytosol | - | - | -
1-hydroxy-2-methyl-2-(E)-butenyl 4-diphosphate reductase (dmpp) | H+ + 1-hydroxy-2-methyl-2-(E)-butenyl 4-diphosphate + NADH -> Dimethylallyl diphosphate + H2O + NAD+ | cytosol | 1.17.1.2 | - | -
Dimethylallyltranstransferase | Dimethylallyl diphosphate + Isopentenyl diphosphate -> Diphosphate + Geranyl diphosphate | cytosol | 2.5.1.1 | - | -
Geranyltranstransferase | Geranyl diphosphate + Isopentenyl diphosphate -> Farnesyl diphosphate + Diphosphate | cytosol | 2.5.1.10 | - | -
Octaprenyl pyrophosphate synthase | Farnesyl diphosphate + 5 Isopentenyl diphosphate -> All-trans-Octaprenyl diphosphate + 5 Diphosphate | cytosol | 2.5.1.90 | - | -
Hydroxybenzoate octaprenyltransferase | 4-Hydroxybenzoate + All-trans-Octaprenyl diphosphate -> 3-Octaprenyl-4-hydroxybenzoate + Diphosphate | cytosol | 2.5.1.39 | - | -
Octaprenyl-hydroxybenzoate decarboxylase | 3-Octaprenyl-4-hydroxybenzoate + H+ -> CO2 + 2-Octaprenylphenol | cytosol | 4.1.1.98 | - | -
2-Octaprenylphenol hydroxylase | 2-Octaprenylphenol + 0.5 O2 -> 2-Octaprenyl-6-hydroxyphenol | cytosol | - | - | -
2-octaprenyl-6-hydroxyphenol methylase | 2-Octaprenyl-6-hydroxyphenol + S-Adenosyl-L-methionine -> H+ + 2-Octaprenyl-6-methoxyphenol + S-Adenosyl-L-homocysteine | cytosol | 2.1.1.222 | - | -
2-octaprenyl-6-methoxyphenol hydroxylase | 2-Octaprenyl-6-methoxyphenol + 0.5 O2 -> 2-Octaprenyl-6-methoxy-1,4-benzoquinol | cytosol | - | - | -
2-Octaprenyl-6-methoxy-benzoquinol methylase | 2-Octaprenyl-6-methoxy-1,4-benzoquinol + S-Adenosyl-L-methionine -> H+ + 2-Octaprenyl-3-methyl-6-methoxy- 1,4-benzoquinol + S-Adenosyl-L-homocysteine | cytosol | 2.1.1.201 | - | -
2-Octaprenyl-3-methyl-6-methoxy-1,4-benzoquinol hydroxylase | 2-Octaprenyl-3-methyl-6-methoxy- 1,4-benzoquinol + 0.5 O2 -> 2-Octaprenyl-3-methyl-5-hydroxy-6-methoxy-1,4-benzoquinol | cytosol | - | - | -
3-Dimethylubiquinonol 3-methyltransferase | 2-Octaprenyl-3-methyl-5-hydroxy-6-methoxy-1,4-benzoquinol + S-Adenosyl-L-methionine -> H+ + Ubiquinol-8 + S-Adenosyl-L-homocysteine | cytosol | 2.1.1.64 | - | -
2-Octaprenyl-3-methyl-6-methoxy-1,4-benzoquinol hydroxylase (anaerobic) | 2-Octaprenyl-3-methyl-6-methoxy- 1,4-benzoquinol + 2 ATP C10H12N5O13P3 + 3 H2O + NAD+ -> 2 ADP C10H12N5O10P2 + 3 H+ + 2-Octaprenyl-3-methyl-5-hydroxy-6-methoxy-1,4-benzoquinol + 2 Phosphate + NADH | cytosol | - | - | -
2-octaprenyl-6-methoxyphenol hydroxylase (anaerobic) | 2-Octaprenyl-6-methoxyphenol + 2 ATP C10H12N5O13P3 + 3 H2O + NAD+ -> 2 ADP C10H12N5O10P2 + 3 H+ + 2-Octaprenyl-6-methoxy-1,4-benzoquinol + 2 Phosphate + NADH | cytosol | - | - | -
2-Octaprenylphenol hydroxylase (anaerobic) | 2-Octaprenylphenol + 2 ATP C10H12N5O13P3 + 3 H2O + NAD+ -> 2 ADP C10H12N5O10P2 + 3 H+ + 2 Phosphate + 2-Octaprenyl-6-hydroxyphenol + NADH | cytosol | - | - | -
Undecaprenyl diphosphate synthase | Farnesyl diphosphate + 8 Isopentenyl diphosphate -> Undecaprenyl diphosphate + 8 Diphosphate | cytosol | 2.5.1, 2.5.1.31, 2.5.1. | - | -
Isopentenyl-diphosphate D-isomerase | Isopentenyl diphosphate <-> Dimethylallyl diphosphate | cytosol | 5.3.3.2 | - | -
1-hydroxy-2-methyl-2-(E)-butenyl 4-diphosphate reductase (ipdp) | H+ + 1-hydroxy-2-methyl-2-(E)-butenyl 4-diphosphate + NADH -> H2O + Isopentenyl diphosphate + NAD+ | cytosol | 1.17.1.2 | - | -
Chorismate pyruvate lyase | Chorismate -> Pyruvate + 4-Hydroxybenzoate | cytosol | 4.1.3.40 | - | -
Cyclic pyranopterin monophosphate synthase | GTP C10H12N5O14P3 + H2O -> Diphosphate + Cyclic pyranopterin monophosphate | cytosol | 4.1.99.18 | - | -
3,4-Dihydroxy-2-butanone-4-phosphate synthase | ru5p-D -> H+ + 3,4-dihydroxy-2-butanone 4-phosphate + Formate | cytosol | 4.1.99.12 | - | -
Riboflavin synthase | 4-(1-D-Ribitylamino)-5-aminouracil + 3,4-dihydroxy-2-butanone 4-phosphate -> 6,7-Dimethyl-8-(1-D-ribityl)lumazine + 2 H2O + Phosphate | cytosol | 2.5.1.78, 2.5.1.9 | - | -
Riboflavin synthase | 2 6,7-Dimethyl-8-(1-D-ribityl)lumazine -> 4-(1-D-Ribitylamino)-5-aminouracil + Riboflavin C17H20N4O6 | cytosol | 2.5.1.9 | - | -
Flavin reductase | H+ + NADPH + Riboflavin C17H20N4O6 -> NADP+ + Reduced riboflavin | cytosol | 1.5.1.30, 1.5.1.41 | - | -
Flavin reductase (NAD) | H+ + NADH + Riboflavin C17H20N4O6 -> Reduced riboflavin + NAD+ | cytosol | 1.5.1.36, 1.5.1.41 | - | -
Riboflavin kinase | ATP C10H12N5O13P3 + Riboflavin C17H20N4O6 -> ADP C10H12N5O10P2 + H+ + FMN C17H19N4O9P | cytosol | 2.7.1.26 | - | -
FMN adenylyltransferase | ATP C10H12N5O13P3 + FMN C17H19N4O9P + H+ -> Diphosphate + FAD | cytosol | 2.7.7.2 | - | -
FMN reductase | FMN C17H19N4O9P + H+ + NADH -> Reduced FMN + NAD+ | cytosol | 1.5.1.-, 1.5.1.36, 1.5.1.39 | - | -
FMN reductase | FMN C17H19N4O9P + H+ + NADPH -> NADP+ + Reduced FMN | cytosol | 1.5.1.-, 1.5.1.38, 1.5.1.39 | - | -
2,3-dihydroxybenzoylserine hydrolase | 2,3-dihydroxybenzoylserine + H2O -> 2,3-Dihydroxybenzoate + ser-L | cytosol | - | - | -
2,3-dihydro-2,3-dihydroxybenzoate dehydrogenase | 2,3-Dihydro-2,3-dihydroxybenzoate + NAD+ <-> H+ + 2,3-Dihydroxybenzoate + NADH | cytosol | 1.3.1.28 | - | -
2,3-dihydroxybenzoate adenylate synthase | 2,3-Dihydroxybenzoate + ATP C10H12N5O13P3 + H+ -> Diphosphate + (2,3-Dihydroxybenzoyl)adenylate | cytosol | 2.7.7.58 | - | -
Enterochelin synthase | 3 (2,3-Dihydroxybenzoyl)adenylate + 3 L-seryl-AMP -> 9 H+ + Enterochelin + 6 AMP C10H12N5O7P | cytosol | - | - | -
(L-seryl)adenylate synthase | ATP C10H12N5O13P3 + H+ + ser-L <-> L-seryl-AMP + Diphosphate | cytosol | - | - | -
Dihydrofolate reductase | 7,8-Dihydrofolate + H+ + NADPH <-> NADP+ + 5,6,7,8-Tetrahydrofolate | cytosol | 1.5.1.3 | - | -
Dihydroneopterin aldolase reversible | Dihydroneopterin <-> Glycolaldehyde + 6-hydroxymethyl dihydropterin | cytosol | 4.1.2.25 | - | -
6-hydroxymethyl-dihydropterin pyrophosphokinase | 6-hydroxymethyl dihydropterin + ATP C10H12N5O13P3 -> H+ + AMP C10H12N5O7P + 6-hydroxymethyl-dihydropterin pyrophosphate | cytosol | 2.7.6.3 | - | -
Dihydroneopterin epimerase | Dihydroneopterin <-> Dihydromonapterin | cytosol | - | - | -
Dihydromonapterin reductase | Dihydromonapterin + H+ + NADPH -> NADP+ + Tetrahydromonapterin | cytosol | - | - | -
1-Deoxy-D-xylulose kinase | ATP C10H12N5O13P3 + 1-deoxy-D-xylulose -> ADP C10H12N5O10P2 + H+ + 1-deoxy-D-xylulose 5-phosphate | cytosol | 2.7.1 | - | -
Erythrose 4-phosphate dehydrogenase | D-Erythrose 4-phosphate + H2O + NAD+ <-> 2 H+ + 4-Phospho-D-erythronate + NADH | cytosol | 1.2.1.72 | - | -
Erythronate 4-phosphate (4per) dehydrogenase | 4-Phospho-D-erythronate + NAD+ <-> 2-Oxo-3-hydroxy-4-phosphobutanoate + H+ + NADH | cytosol | 1.1.1.290 | - | -
FAD reductase | FAD + H+ + NADH -> FADH2 + NAD+ | cytosol | 1.5.1.36, 1.5.1.37, 1.5.1.45 | - | -
FAD reductase | FAD + H+ + NADPH -> NADP+ + FADH2 | cytosol | 1.5.1.30, 1.5.1.45 | - | -
Glutamyl-tRNA reductase | L-Glutamyl-tRNA(Glu) + H+ + NADPH -> L-Glutamate 1-semialdehyde + NADP+ + TRNA (Glu) | cytosol | 1.2.1.70 | - | -
Glutamate-1-semialdehyde aminotransferase | L-Glutamate 1-semialdehyde <-> 5-Amino-4-oxopentanoate | cytosol | 5.4.3.8 | - | -
Porphobilinogen synthase | 2 5-Amino-4-oxopentanoate -> H+ + 2 H2O + Porphobilinogen | cytosol | 4.2.1.24 | - | -
Hydroxymethylbilane synthase | H2O + 4 Porphobilinogen -> Hydroxymethylbilane + 4 Ammonium | cytosol | 2.5.1.61, 4.3.1.8 | - | -
Uroporphyrinogen-III synthase | Hydroxymethylbilane -> Uroporphyrinogen III + H2O | cytosol | 4.2.1.75 | - | -
Uroporphyrinogen methyltransferase | 2 S-Adenosyl-L-methionine + Uroporphyrinogen III -> H+ + Dihydrosirohydrochlorin + 2 S-Adenosyl-L-homocysteine | cytosol | 2.1.1.107 | - | -
Uroporphyrinogen decarboxylase (uroporphyrinogen III) | 4 H+ + Uroporphyrinogen III -> Coproporphyrinogen III + 4 CO2 | cytosol | 4.1.1.37 | - | -
Coproporphyrinogen oxidase (O2 required) | Coproporphyrinogen III + 2 H+ + O2 -> 2 CO2 + 2 H2O + Protoporphyrinogen IX | cytosol | 1.3.3.3 | - | -
Protoporphyrinogen oxidase (aerobic) | 1.5 O2 + Protoporphyrinogen IX -> 3 H2O + Protoporphyrin | cytosol | 1.3.3.4 | - | -
Oxygen Independent coproporphyrinogen-III oxidase | 2 S-Adenosyl-L-methionine + Coproporphyrinogen III -> 2 CO2 + 2 dad-5 + Protoporphyrinogen IX + 2 met-L | cytosol | 1.3.98.3, 1.3.99.22 | - | -
Glutathione hydralase (periplasmic) | Reduced glutathione + H2O -> glu-L + Cys Gly C5H10N2O3S | periplasm | 3.4.19, 3.4.19.13 | - | -
GTP cyclohydrolase I | GTP C10H12N5O14P3 + H2O -> 2-Amino-4-hydroxy-6-(erythro-1,2,3-trihydroxypropyl)dihydropteridine triphosphate + H+ + Formate | cytosol | 3.5.4.16 | - | -
6-carboxy-5,6,7,8-tetrahydropterin synthase | 2-Amino-4-hydroxy-6-(erythro-1,2,3-trihydroxypropyl)dihydropteridine triphosphate + H2O -> H+ + 6-carboxy-5,6,7,8-tetrahydropterin + Acetaldehyde + Inorganic triphosphate | cytosol | 4.1.2.50 | - | -
7-deaza-7-carboxyguanine synthase | 6-carboxy-5,6,7,8-tetrahydropterin + H+ -> 7-deaza-7-carboxyguanine + Ammonium | cytosol | 4.3.99.3 | - | -
7-cyano-7-carbaguanine synthase | ATP C10H12N5O13P3 + 7-deaza-7-carboxyguanine + Ammonium -> ADP C10H12N5O10P2 + H+ + 7-cyano-7-carbaguanine + H2O + Phosphate | cytosol | 6.3.4.20 | - | -
7-cyano-7-deazaguanine reductase | 3 H+ + 2 NADPH + 7-cyano-7-carbaguanine -> 2 NADP+ + 7-aminomethyl-7-deazaguanine | cytosol | 1.7.1.13 | - | -
Dihydroneopterin triphosphate 2'-epimerase | 2-Amino-4-hydroxy-6-(erythro-1,2,3-trihydroxypropyl)dihydropteridine triphosphate <-> Dihydromonapterin-triphosphate | cytosol | 5.1.99. | - | -
Dihydroneopterin triphosphate pyrophosphatase | 2-Amino-4-hydroxy-6-(erythro-1,2,3-trihydroxypropyl)dihydropteridine triphosphate + H2O -> Dihydroneopterin monophosphate + H+ + Diphosphate | cytosol | 3.6.1.67 | - | -
GTP cyclohydrolase II (25drapp) | GTP C10H12N5O14P3 + 3 H2O -> 2,5-Diamino-6-(ribosylamino)-4-(3H)-pyrimidinone 5'-phosphate + 2 H+ + Diphosphate + Formate | cytosol | 3.5.4.25 | - | -
Diaminohydroxyphosphoribosylaminopryrimidine deaminase (25drapp) | 2,5-Diamino-6-(ribosylamino)-4-(3H)-pyrimidinone 5'-phosphate + H+ + H2O -> 5-Amino-6-(5'-phosphoribosylamino)uracil + Ammonium | cytosol | 3.5.4.26 | - | -
GTP diphosphokinase | ATP C10H12N5O13P3 + GTP C10H12N5O14P3 -> H+ + AMP C10H12N5O7P + Guanosine 3'-diphosphate 5'-triphosphate | cytosol | 2.7.6.5 | - | -
Guanosine 3'-diphosphate 5'-triphosphate 3'-diphosphatase | Guanosine 3'-diphosphate 5'-triphosphate + H2O -> Diphosphate + GTP C10H12N5O14P3 | cytosol | 3.1.7.2 | - | -
Guanosine-5'-triphosphate,3'-diphosphate diphosphatase | Guanosine 3'-diphosphate 5'-triphosphate + H2O -> Guanosine 3',5'-bis(diphosphate) + H+ + Phosphate | cytosol | 3.6.1.11, 3.6.1.40 | - | -
Guanosine-3',5'-bis(diphosphate) 3'-diphosphatase | H2O + Guanosine 3',5'-bis(diphosphate) -> Diphosphate + GDP C10H12N5O11P2 | cytosol | 3.1.7.2 | - | -
Hydroxyethylthiazole kinase | 4-Methyl-5-(2-hydroxyethyl)-thiazole + ATP C10H12N5O13P3 -> ADP C10H12N5O10P2 + H+ + 4-Methyl-5-(2-phosphoethyl)-thiazole | cytosol | 2.7.1.50 | - | -
Hydroxymethylpyrimidine kinase (ATP) | 4-Amino-5-hydroxymethyl-2-methylpyrimidine + ATP C10H12N5O13P3 -> ADP C10H12N5O10P2 + H+ + 4-Amino-2-methyl-5-phosphomethylpyrimidine | cytosol | 2.7.1.49 | - | -
Isochorismate synthase | Chorismate <-> Isochorismate | cytosol | 5.4.4.2 | - | -
Isochorismatase | H2O + Isochorismate -> Pyruvate + 2,3-Dihydro-2,3-dihydroxybenzoate | cytosol | 3.3.2.1 | - | -
Lipoyl-adenylate protein ligase | Lipoyl-AMP -> AMP C10H12N5O7P + Lipoate (protein bound) | cytosol | - | - | -
Lipoyl(octanoyl) transferase | H+ + Octanoyl-ACP (n-C8:0ACP) -> Octanoate (protein bound) + ACP | cytosol | - | - | -
Malonyl-CoA methyltransferase | S-Adenosyl-L-methionine + Malonyl CoA C24H33N7O19P3S -> Malonyl-CoA methyl ester + S-Adenosyl-L-homocysteine | cytosol | - | - | -
3-Oxo-glutaryl-[ACP] methyl ester synthase | H+ + Malonyl-[acyl-carrier protein] + Malonyl-CoA methyl ester -> CO2 + 3-Oxo-glutaryl-[acyl-carrier protein] methyl ester + CoA | cytosol | - | - | -
3-Oxo-glutaryl-[ACP] methyl ester reductase | H+ + NADPH + 3-Oxo-glutaryl-[acyl-carrier protein] methyl ester -> NADP+ + 3-Hydroxyglutaryl-[acyl-carrier protein] methyl ester | cytosol | - | - | -
3-Oxo-glutaryl-[ACP] methyl ester dehydratase | 3-Hydroxyglutaryl-[acyl-carrier protein] methyl ester -> H2O + Enoylglutaryl-[acyl-carrier protein] methyl ester | cytosol | 4.2.1.59 | - | -
Enoylglutaryl-[ACP] methyl ester reductase | Enoylglutaryl-[acyl-carrier protein] methyl ester + H+ + NADPH -> NADP+ + Glutaryl-[acyl-carrier protein] methyl ester | cytosol | 1.3.1.10 | - | -
3-Oxo-pimeloyl-[ACP] methyl ester synthase | Glutaryl-[acyl-carrier protein] methyl ester + H+ + Malonyl-[acyl-carrier protein] -> CO2 + ACP + 3-Oxo-pimeloyl-[acyl-carrier protein] methyl ester | cytosol | - | - | -
3-Oxo-pimeloyl-[ACP] methyl ester reductase | H+ + NADPH + 3-Oxo-pimeloyl-[acyl-carrier protein] methyl ester -> NADP+ + 3-Hydroxypimeloyl-[acyl-carrier protein] methyl ester | cytosol | - | - | -
3-Oxo-pimeloyl-[ACP] methyl ester dehydratase | 3-Hydroxypimeloyl-[acyl-carrier protein] methyl ester -> Enoylpimeloyl-[acyl-carrier protein] methyl ester + H2O | cytosol | 4.2.1.59 | - | -
Enoylpimeloyl-[ACP] methyl ester reductase | Enoylpimeloyl-[acyl-carrier protein] methyl ester + H+ + NADPH -> Pimeloyl-[acyl-carrier protein] methyl ester + NADP+ | cytosol | 1.3.1.10 | - | -
Pimeloyl-[ACP] methyl ester esterase | H2O + Pimeloyl-[acyl-carrier protein] methyl ester -> Pimeloyl-[acyl-carrier protein] + Methanol | cytosol | 3.1.1.85 | - | -
3-methyl-2-oxobutanoate hydroxymethyltransferase | 3-Methyl-2-oxobutanoate + H2O + 5,10-Methylenetetrahydrofolate -> 5,6,7,8-Tetrahydrofolate + 2-Dehydropantoate | cytosol | 2.1.2.11 | - | -
2-dehydropantoate 2-reductase | 2-Dehydropantoate + H+ + NADPH -> NADP+ + (R)-Pantoate | cytosol | 1.1.1.169 | - | -
Pantothenate synthase | ala-B + ATP C10H12N5O13P3 + (R)-Pantoate -> H+ + Diphosphate + AMP C10H12N5O7P + (R)-Pantothenate | cytosol | 6.3.2.1 | - | -
Pantothenate kinase | ATP C10H12N5O13P3 + (R)-Pantothenate -> ADP C10H12N5O10P2 + H+ + D-4'-Phosphopantothenate | cytosol | 2.7.1.33 | - | -
Phosphopantothenate-cysteine ligase | D-4'-Phosphopantothenate + CTP C9H12N3O14P3 + cys-L -> H+ + N-((R)-4-Phosphopantothenoyl)-L-cysteine + Diphosphate + CMP C9H12N3O8P | cytosol | 6.3.2.5 | - | -
Phosphopantothenoylcysteine decarboxylase | N-((R)-4-Phosphopantothenoyl)-L-cysteine + H+ -> CO2 + Pantetheine 4'-phosphate | cytosol | 4.1.1.36 | - | -
Pantetheine-phosphate adenylyltransferase | ATP C10H12N5O13P3 + H+ + Pantetheine 4'-phosphate -> Dephospho-CoA + Diphosphate | cytosol | 2.7.7.3 | - | -
Dephospho-CoA kinase | ATP C10H12N5O13P3 + Dephospho-CoA -> ADP C10H12N5O10P2 + H+ + CoA | cytosol | 2.7.1.24 | - | -
Triphosphoribosyl-dephospho-CoA synthase | ATP C10H12N5O13P3 + Dephospho-CoA -> 2'-(5''-triphosphoribosyl)-3'-dephospho-CoA + Adenine | cytosol | 2.4.2.52 | - | -
NAD diphosphatase | H2O + NAD+ -> NMN C11H14N2O8P + 2 H+ + AMP C10H12N5O7P | cytosol | 3.6.1.22, 3.6.1.9 | - | -
Nicotinamide-nucleotide adenylyltransferase | ATP C10H12N5O13P3 + H+ + NMN C11H14N2O8P -> Diphosphate + NAD+ | cytosol | 2.7.7.1, 2.7.7.18 | - | -
NMN nucleosidase | H2O + NMN C11H14N2O8P -> H+ + Alpha-D-Ribose 5-phosphate + Nicotinamide | cytosol | 3.2.2.14 | - | -
NAD kinase | ATP C10H12N5O13P3 + NAD+ -> ADP C10H12N5O10P2 + NADP+ + H+ | cytosol | 2.7.1.23 | - | -
NAD nucleosidase | H2O + NAD+ -> H+ + Nicotinamide + ADPribose C15H21N5O14P2 | cytosol | 3.2.2.5, 3.2.2.6, 3.5.1.- | - | -
NADP phosphatase | H2O + NADP+ -> Phosphate + NAD+ | cytosol | 3.1.3.-, 3.1.3.1, 3.1.3.2 | - | -
NAD synthase (nh3) | ATP C10H12N5O13P3 + Deamino-NAD+ + Ammonium -> H+ + Diphosphate + NAD+ + AMP C10H12N5O7P | cytosol | 6.3.1.5, 6.3.5.1 | - | -
Nicotinic acid mononucleotide pyrophosphorylase | ATP C10H12N5O13P3 + H2O + Nicotinate + 5-Phospho-alpha-D-ribose 1-diphosphate -> ADP C10H12N5O10P2 + Diphosphate + Phosphate + Nicotinate D-ribonucleotide | cytosol | 6.3.4.21 | - | -
Octanoate non-lipoylated apo domain ligase | ATP C10H12N5O13P3 + H+ + Octanoate (n-C8:0) -> Octanoate (protein bound) + Diphosphate + AMP C10H12N5O7P | cytosol | - | - | -
Pyrimidine phosphatase | 5-Amino-6-(5'-phosphoribitylamino)uracil + H2O -> 4-(1-D-Ribitylamino)-5-aminouracil + Phosphate | cytosol | 3.1.3.-, 3.1.3.104 | - | -
Alpha-ribazole 5-phosphate phosphatase | N1-(5-Phospho-alpha-D-ribosyl)-5,6-dimethylbenzimidazole + H2O -> N1-(alpha-D-ribosyl)-5,6-dimethylbenzimidazole + Phosphate | cytosol | 3.1.3.73 | - | -
SUF [4Fe-4S] Transfer | 4 H+ + sufbcd-4fe4s -> SufBCD scaffold complex + [4Fe-4S] iron-sulfur cluster | cytosol | - | - | -
Thiamine kinase | ATP C10H12N5O13P3 + Thiamin -> ADP C10H12N5O10P2 + H+ + Thiamin monophosphate | cytosol | 2.7.1.89 | - | -
Tyrosine lyase | S-Adenosyl-L-methionine + NADPH + tyr-L -> NADP+ + H+ + P-Cresol + dad-5 + Dehydroglycine + met-L | cytosol | 4.1.99.19 | - | -